Leukotriene metabolism in Mus musculus
Subsystem of rFASTCORMICS_Mouse_brain (BaloniLab/iMiceBrain), a genome-scale metabolic model of Mus musculus. It holds 7 reactions and 19 genes.

1. Leukotriene-C4 Synthase (HMR_1081)
   Leukotriene A4 + Reduced Glutathione => Leukotriene C4  (cytoplasm)
   Genes: Ltc4s

2. Gamma-Glutamyltransferase (HMR_1084)
   Proton + Leukotriene C4 => Leukotriene D4 + 5-L-Gamma-Glutamyl Amino Acid  (extracellular)
   Genes: Ggt5 or Ggt1 or Ggt7 or Ggt6

3. Carbonyl Reductase (NADPH) (HMR_1102)
   Nicotinamide Adenine Dinucleotide Phosphate + Leukotriene B4 => Proton + Nicotinamide Adenine Dinucleotide Phosphate - Reduced + 12-Oxo-Leukotriene B4  (mitochondrion)
   Genes: Dhrs4 or Cbr1 or Cbr3

4. Leukotriene-B4 20-Monooxygenase (HMR_1126)
   Oxygen + Proton + Nicotinamide Adenine Dinucleotide Phosphate - Reduced + Leukotriene B4 => Water + Nicotinamide Adenine Dinucleotide Phosphate + W-Hydroxyl Leukotriene B4  (cytoplasm)
   Genes: Cyp4f40 or Cyp4f39 or Cyp4f18 or Cyp4f15 or Cyp4f13

5. Alcohol Dehydrogenase (HMR_1129)
   Nicotinamide Adenine Dinucleotide + W-Hydroxyl Leukotriene B4 <=> Proton + Nicotinamide Adenine Dinucleotide - Reduced + 20-Oxo-Leukotriene B4  (cytoplasm)
   Genes: Adhfe1 or Adh6b or Adh1 or Adh7 or Adh5 or Adh4

6. Leukotriene-B4 20-Monooxygenase (HMR_1127)
   Proton + Nicotinamide Adenine Dinucleotide Phosphate - Reduced + Oxygen + Leukotriene B4 => Water + Nicotinamide Adenine Dinucleotide Phosphate + W-Hydroxyl Leukotriene B4  (mitochondrion)
   Genes: Cyp4f40 or Cyp4f39 or Cyp4f18 or Cyp4f15 or Cyp4f13

7. Carbonyl Reductase (NADPH) (HMR_1280)
   Nicotinamide Adenine Dinucleotide Phosphate + 10,11-Dihydro-12-Epi-Leukotriene B4 <=> Proton + Nicotinamide Adenine Dinucleotide Phosphate - Reduced + 10,11-Dihydro-12-Oxo-Ltb4  (cytoplasm)
   Genes: Dhrs4 or Cbr1 or Cbr3